One subsystem of GCA_013009555.1 (dienerlab/2026_strain_course), a genome-scale metabolic model of an organism or community that the file does not name: 33 reactions and 2 genes.

reaction | equation | compartment | EC | gene rule | PMID
Butanoate:CoA ligase (AMP-forming) | ATP + CoA + Butyrate -> H+ + AMP + PPi + Butyryl-CoA | cytosol | 6.2.1.2, 6.2.1.3 | CP046176_1_1600 or CP046176_1_345 | -
Palmitate:CoA ligase (AMP-forming) | ATP + CoA + Palmitate -> H+ + AMP + PPi + Palmitoyl-CoA | cytosol | 6.2.1.2, 6.2.1.3 | CP046176_1_1600 or CP046176_1_345 | -
FACOAL140(ISO) | ATP + CoA + fa1 -> AMP + PPi + fa1coa | cytosol | 6.2.1.2, 6.2.1.3 | CP046176_1_1600 or CP046176_1_345 | -
FACOAL150(anteiso) | ATP + CoA + fa4 -> AMP + PPi + fa4coa | cytosol | 6.2.1.2, 6.2.1.3 | CP046176_1_1600 or CP046176_1_345 | -
FACOAL150(ISO) | ATP + CoA + fa3 -> AMP + PPi + fa3coa | cytosol | 6.2.1.2, 6.2.1.3 | CP046176_1_1600 or CP046176_1_345 | -
FACOAL160(ISO) | ATP + CoA + fa6 -> AMP + PPi + fa6coa | cytosol | 6.2.1.2, 6.2.1.3 | CP046176_1_1600 or CP046176_1_345 | -
FACOAL170(anteiso) | ATP + CoA + fa12 -> AMP + PPi + fa12coa | cytosol | 6.2.1.2, 6.2.1.3 | CP046176_1_1600 or CP046176_1_345 | -
FACOAL170(ISO) | ATP + CoA + fa11 -> AMP + PPi + fa11coa | cytosol | 6.2.1.2, 6.2.1.3 | CP046176_1_1600 or CP046176_1_345 | -
acyl-coenzyme A ligase | ATP + CoA + Myristic acid -> H+ + AMP + PPi + Myristoyl-CoA | cytosol | 6.2.1.2, 6.2.1.3 | CP046176_1_1600 or CP046176_1_345 | -
fatty-acid-CoA ligase (decanoate transport via vectoral Co-A coupling) | ATP [cytosol] + CoA [cytosol] + H+ [extracellular space] + Decanoate [extracellular space] -> 2 H+ [cytosol] + AMP [cytosol] + PPi [cytosol] + Decanoyl-CoA [cytosol] | several | 6.2.1.2, 6.2.1.3 | CP046176_1_1600 or CP046176_1_345 | -
fatty-acid-CoA ligase (dodecanoate transport via vectoral Co-A coupling) | ATP [cytosol] + CoA [cytosol] + H+ [extracellular space] + ddca [extracellular space] -> 2 H+ [cytosol] + AMP [cytosol] + PPi [cytosol] + Lauroyl-CoA [cytosol] | several | 6.2.1.2, 6.2.1.3 | CP046176_1_1600 or CP046176_1_345 | -
fatty-acid-CoA ligase (tetradecanoate transport via vectoral Co-A coupling) | ATP [cytosol] + CoA [cytosol] + H+ [extracellular space] + Myristic acid [extracellular space] -> 2 H+ [cytosol] + AMP [cytosol] + PPi [cytosol] + Myristoyl-CoA [cytosol] | several | 6.2.1.2, 6.2.1.3 | CP046176_1_1600 or CP046176_1_345 | -
fatty-acid-CoA ligase (tetradecenoate transport via vectoral Co-A coupling) | ATP [cytosol] + CoA [cytosol] + H+ [extracellular space] + tetradecenoate [extracellular space] -> H+ [cytosol] + AMP [cytosol] + PPi [cytosol] + Tetradecenoyl-CoA [cytosol] | several | 6.2.1.2, 6.2.1.3 | CP046176_1_1600 or CP046176_1_345 | -
fatty-acid-CoA ligase (hexadecanoate transport via vectoral Co-A coupling) | ATP [cytosol] + CoA [cytosol] + H+ [extracellular space] + Palmitate [extracellular space] -> 2 H+ [cytosol] + AMP [cytosol] + PPi [cytosol] + Palmitoyl-CoA [cytosol] | several | 6.2.1.2, 6.2.1.3 | CP046176_1_1600 or CP046176_1_345 | -
fatty-acid-CoA ligase (hexadecenoate transport via vectoral Co-A coupling) | ATP [cytosol] + CoA [cytosol] + H+ [extracellular space] + hexadecenoate [extracellular space] -> H+ [cytosol] + AMP [cytosol] + PPi [cytosol] + Hexadecenoyl-CoA [cytosol] | several | 6.2.1.2, 6.2.1.3 | CP046176_1_1600 or CP046176_1_345 | -
fatty-acid-CoA ligase (octadecanoate transport via vectoral Co-A coupling) | ATP [cytosol] + CoA [cytosol] + H+ [extracellular space] + ocdca [extracellular space] -> 2 H+ [cytosol] + AMP [cytosol] + PPi [cytosol] + strcoa [cytosol] | several | 6.2.1.2, 6.2.1.3 | CP046176_1_1600 or CP046176_1_345 | -
fatty-acid-CoA ligase (octadecenoate transport via vectoral Co-A coupling) | ATP [cytosol] + CoA [cytosol] + H+ [extracellular space] + octadecenoate [extracellular space] -> H+ [cytosol] + AMP [cytosol] + PPi [cytosol] + Octadecenoyl-CoA [cytosol] | several | 6.2.1.2, 6.2.1.3 | CP046176_1_1600 or CP046176_1_345 | -
fatty-acid-CoA ligase (hexanoate transport via vectoral Co-A coupling) | ATP [cytosol] + CoA [cytosol] + H+ [extracellular space] + Hexanoate [extracellular space] -> 2 H+ [cytosol] + AMP [cytosol] + PPi [cytosol] + Hexanoyl-CoA [cytosol] | several | 6.2.1.2, 6.2.1.3 | CP046176_1_1600 or CP046176_1_345 | -
fatty-acid-CoA ligase (octanoate transport via vectoral Co-A coupling) | ATP [cytosol] + CoA [cytosol] + H+ [extracellular space] + octanoate [extracellular space] -> 2 H+ [cytosol] + AMP [cytosol] + PPi [cytosol] + Octanoyl-CoA [cytosol] | several | 6.2.1.2, 6.2.1.3 | CP046176_1_1600 or CP046176_1_345 | -
octanoyl-CoA ligase | ATP + CoA + octanoate -> H+ + AMP + PPi + Octanoyl-CoA | cytosol | 6.2.1.2, 6.2.1.3 | CP046176_1_1600 or CP046176_1_345 | -
fatty-acid--CoA ligase (octadecynoate) | ATP + CoA + octadecynoate -> AMP + PPi + Octadecynoyl-CoA | cytosol | 6.2.1.2, 6.2.1.3 | CP046176_1_1600 or CP046176_1_345 | -
acyl-coenzyme A ligase | ATP + CoA + ocdca -> H+ + AMP + PPi + strcoa | cytosol | 6.2.1.2, 6.2.1.3 | CP046176_1_1600 or CP046176_1_345 | -
acyl-coenzyme A ligase | ATP + CoA + ddca -> H+ + AMP + PPi + Lauroyl-CoA | cytosol | 6.2.1.2, 6.2.1.3 | CP046176_1_1600 or CP046176_1_345 | -
fatty-acid--CoA ligase (decanoate), peroxisomal | ATP + CoA + Decanoate -> H+ + AMP + PPi + Decanoyl-CoA | cytosol | 6.2.1.2, 6.2.1.3 | CP046176_1_1600 or CP046176_1_345 | -
fatty-acid--CoA ligase (Iso-C16:1) | ATP + CoA + Fatty acid (Iso-C16:1) <-> H+ + AMP + PPi + Iso-C16:1 CoA | cytosol | 6.2.1.2, 6.2.1.3 | CP046176_1_1600 or CP046176_1_345 | -
fatty-acid--CoA ligase (anteiso-C17:1) | ATP + CoA + Fatty acid (Anteiso-C17:1) <-> H+ + AMP + PPi + Anteiso-C17:1 CoA | cytosol | 6.2.1.2, 6.2.1.3 | CP046176_1_1600 or CP046176_1_345 | -
fatty-acid--CoA ligase (Iso-C17:1) | ATP + CoA + Fatty acid (Iso-C17:1) <-> H+ + AMP + PPi + Iso-C17:1 CoA | cytosol | 6.2.1.2, 6.2.1.3 | CP046176_1_1600 or CP046176_1_345 | -
fatty-acid--CoA ligase (Iso-C14:0) | ATP + CoA + fa1 -> AMP + PPi + Iso-C14:0 CoA | cytosol | 6.2.1.2, 6.2.1.3 | CP046176_1_1600 or CP046176_1_345 | -
fatty-acid--CoA ligase (anteiso-C15:0) | ATP + CoA + fa4 -> AMP + PPi + Anteiso-C15:0 CoA | cytosol | 6.2.1.2, 6.2.1.3 | CP046176_1_1600 or CP046176_1_345 | -
fatty-acid--CoA ligase (Iso-C15:0) | ATP + CoA + fa3 -> AMP + PPi + Iso-C15:0 CoA | cytosol | 6.2.1.2, 6.2.1.3 | CP046176_1_1600 or CP046176_1_345 | -
fatty-acid--CoA ligase (Iso-C16:0) | ATP + CoA + fa6 -> AMP + PPi + Iso-C16:0 CoA | cytosol | 6.2.1.2, 6.2.1.3 | CP046176_1_1600 or CP046176_1_345 | -
fatty-acid--CoA ligase (Iso-C17:0) | ATP + CoA + fa11 -> AMP + PPi + Iso-C17:0 CoA | cytosol | 6.2.1.2, 6.2.1.3 | CP046176_1_1600 or CP046176_1_345 | -
acyl coa transferase (c18:1(c9)) | ATP + CoA + Oleate -> H+ + AMP + PPi + cis-octadec-9-enoyl-coa | cytosol | 6.2.1.2, 6.2.1.3 | CP046176_1_1600 or CP046176_1_345 | -

Genes: CP046176_1_1600, CP046176_1_345

Subsystem: long-chain fatty acid activation